Path2Models BMID000000141015: Pyrimidine metabolism
Organism: Shewanella sp. (strain MR-4)
76 reactions and 78 genes.
The model assigns no subsystems; reactions are grouped by the KEGG pathway of their KEGG reaction, so a group may be only a fragment of its pathway. Arrows are two-way because the pipeline did not curate directions.

1. ATP:UMP phosphotransferase, EC 2.7.4.14, 2.7.4.22, 2.7.4.25, 2.7.4.4
   UDP + ADP ⇌ ATP + UMP(2-)  (intracellular)
   Genes: Shewmr4_2639 or Shewmr4_1923 or MetaCyc_GI2N_2754_MONOMER or MetaCyc_GI2N_2009_MONOMER

2. UMP:diphosphate phospho-alpha-D-ribosyltransferase, EC 2.4.2.9
   uracil + 5-phosphoribosyl diphosphate ⇌ diphosphate(3-) + UMP(2-)  (intracellular)
   Genes: Shewmr4_2379 or MetaCyc_GI2N_2490_MONOMER

3. Orotidine-5'-phosphate:diphosphate phospho-alpha-D-ribosyl-transferase, EC 2.4.2.10
   orotate + 5-phosphoribosyl diphosphate ⇌ diphosphate(3-) + orotidine 5'-phosphate(3-)  (intracellular)
   Genes: Shewmr4_3603 or MetaCyc_GI2N_3737_MONOMER

4. orotidine-5'-phosphate carboxy-lyase (UMP-forming), EC 4.1.1.23
   H(+) + orotidine 5'-phosphate(3-) ⇌ CO(2) + UMP(2-)  (intracellular)
   Genes: Shewmr4_1928 or MetaCyc_GI2N_2014_MONOMER

5. ATP:uridine 5'-phosphotransferase, EC 2.7.1.48
   H(+) + ADP + UMP(2-) ⇌ uridine + ATP  (intracellular)
   Genes: Shewmr4_1657 or MetaCyc_GI2N_1741_MONOMER

6. UTP:uridine 5'-phosphotransferase, EC 2.7.1.48
   2 H(+) + UDP + UMP(2-) ⇌ UTP (3-) + uridine  (intracellular)
   Genes: Shewmr4_1657

7. GTP:uridine 5'-phosphotransferase, EC 2.7.1.48
   H(+) + uridine + GTP ⇌ H(+) + GDP(2-) + UMP(2-)  (intracellular)
   Genes: Shewmr4_1657 or MetaCyc_GI2N_1741_MONOMER

8. GTP:cytidine 5'-phosphotransferase, EC 2.7.1.-, 2.7.1.48
   H(+) + cytidine + GTP ⇌ H(+) + GDP(2-) + CMP  (intracellular)
   Genes: Shewmr4_1657

9. ITP:uridine 5'-phosphotransferase, EC 2.7.1.48
   2 H(+) + UMP(2-) + IDP ⇌ uridine + ITP(3-)  (intracellular)
   Genes: Shewmr4_1657

10. ITP:cytidine 5'-phosphotransferase, EC 2.7.1.48
   2 H(+) + CMP + IDP ⇌ cytidine + ITP(3-)  (intracellular)
   Genes: Shewmr4_1657

11. ATP:cytidine 5'-phosphotransferase, EC 2.7.1.-, 2.7.1.48, 2.7.1.76
   H(+) + CMP + ADP ⇌ ATP + cytidine  (intracellular)
   Genes: Shewmr4_1657

12. UTP:cytidine 5'-phosphotransferase, EC 2.7.1.48
   2 H(+) + UDP + CMP ⇌ UTP (3-) + cytidine  (intracellular)
   Genes: Shewmr4_1657

13. dATP:cytidine 5'-phosphotransferase, EC 2.7.1.48
   H(+) + CMP + dADP ⇌ dATP + cytidine  (intracellular)
   Genes: Shewmr4_1657

14. dGTP:cytidine 5'-phosphotransferase, EC 2.7.1.48
   2 H(+) + CMP + dGDP ⇌ cytidine + dGTP(3-)  (intracellular)
   Genes: Shewmr4_1657

15. dTTP:cytidine 5'-phosphotransferase, EC 2.7.1.48
   2 H(+) + dTDP + CMP ⇌ cytidine + dTTP(3-)  (intracellular)
   Genes: Shewmr4_1657

16. dCTP:cytidine 5'-phosphotransferase, EC 2.7.1.48
   2 H(+) + CMP + dCDP ⇌ cytidine + dCTP(3-)  (intracellular)
   Genes: Shewmr4_1657

17. dUTP:cytidine 5'-phosphotransferase, EC 2.7.1.48
   2 H(+) + CMP + dUDP ⇌ cytidine + dUTP(3-)  (intracellular)
   Genes: Shewmr4_1657

18. Cytidine-5'-monophosphate phosphohydrolase, EC 3.1.3.1, 3.1.3.2, 3.1.3.5
   H2O + CMP ⇌ cytidine + phosphate  (intracellular)
   Genes: Shewmr4_1120 or Shewmr4_1223 or Shewmr4_2041 or Shewmr4_2264

19. Cytidine aminohydrolase, EC 3.5.4.5
   H(+) + H2O + cytidine ⇌ NH4(+) + uridine  (intracellular)
   Genes: Shewmr4_2411 or MetaCyc_GI2N_2522_MONOMER

20. CTP aminohydrolase, EC 3.5.4.13
   H(+) + H2O + CTP(3-) ⇌ UTP (3-) + NH4(+)  (intracellular)
   Genes: Shewmr4_1658

21. UTP:ammonia ligase (ADP-forming), EC 6.3.4.2
   2 H(+) + CTP(3-) + ADP + phosphate ⇌ UTP (3-) + NH4(+) + ATP  (intracellular)
   Genes: Shewmr4_1114

22. Cytosine aminohydrolase, EC 3.5.4.1
   H(+) + H2O + cytosine ⇌ NH4(+) + uracil  (intracellular)
   Genes: Shewmr4_2798 or MetaCyc_GI2N_2915_MONOMER

23. dCTP aminohydrolase, EC 3.5.4.13, 3.5.4.14
   H(+) + H2O + dCTP(3-) ⇌ NH4(+) + dUTP(3-)  (intracellular)
   Genes: Shewmr4_1658 or MetaCyc_GI2N_1742_MONOMER

24. dUTP:uridine 5'-phosphotransferase, EC 2.7.1.48
   2 H(+) + dUDP + UMP(2-) ⇌ uridine + dUTP(3-)  (intracellular)
   Genes: Shewmr4_1657

25. 2'-Deoxyuridine 5'-triphosphate:oxydized-thioredoxin 2'-oxidoreductase, EC 1.17.4.2
   thioredoxin disulfide + H2O + dUTP(3-) ⇌ UTP (3-) + thioredoxin  (intracellular)
   Genes: Shewmr4_2441

26. 2'-Deoxyuridine 5'-diphosphate:oxidized-thioredoxin 2'-oxidoreductase, EC 1.17.4.1
   thioredoxin + UDP ⇌ thioredoxin disulfide + H2O + dUDP  (intracellular)
   Genes: Shewmr4_1915 or Shewmr4_1916 or MetaCyc_GI2N_2001_MONOMER or MetaCyc_GI2N_2002_MONOMER

27. ATP:dUDP phosphotransferase, EC 2.7.4.6
   H(+) + ATP + dUDP ⇌ dUTP(3-) + ADP  (intracellular)
   Genes: Shewmr4_1747

28. dUTP nucleotidohydrolase, EC 3.6.1.19, 3.6.1.23
   H2O + dUTP(3-) ⇌ H(+) + diphosphate(3-) + dUMP  (intracellular)
   Genes: Shewmr4_3599 or Shewmr4_1188 or MetaCyc_GI2N_3733_MONOMER

29. ATP:dUMP phosphotransferase, EC 2.7.4.14, 2.7.4.22, 2.7.4.25, 2.7.4.4, 2.7.4.9, 2.7.4.-
   dUDP + ADP ⇌ dUMP + ATP  (intracellular)
   Genes: Shewmr4_1661

30. ATP:deoxyuridine 5'-phosphotransferase, EC 2.7.1.21, 2.7.1.76
   H(+) + dUMP + ADP ⇌ ATP + 2'-deoxyuridine  (intracellular)
   Genes: Shewmr4_1357 or MetaCyc_GI2N_1411_MONOMER

31. Deoxycytidine aminohydrolase, EC 3.5.4.14, 3.5.4.5
   H(+) + H2O + 2'-deoxycytidine ⇌ NH4(+) + 2'-deoxyuridine  (intracellular)
   Genes: Shewmr4_2411 or MetaCyc_GI2N_2522_MONOMER

32. deoxyuridine:orthophosphate 2-deoxy-D-ribosyltransferase, EC 2.4.2.1, 2.4.2.2, 2.4.2.23, 2.4.2.4
   2'-deoxyuridine + phosphate ⇌ uracil + 2-deoxy-alpha-D-ribose 1-phosphate(2-)  (intracellular)
   Genes: Shewmr4_1040 or Shewmr4_1038 or MetaCyc_GI2N_1079_MONOMER

33. thymidine:phosphate deoxy-alpha-D-ribosyltransferase, EC 2.4.2.2, 2.4.2.4
   thymidine + phosphate ⇌ thymine + 2-deoxy-alpha-D-ribose 1-phosphate(2-)  (intracellular)
   Genes: Shewmr4_1038 or MetaCyc_GI2N_1079_MONOMER

34. 5-Methylcytosine aminohydrolase, EC 3.5.4.1
   H(+) + H2O + 5-methylcytosine ⇌ NH4(+) + thymine  (intracellular)
   Genes: Shewmr4_2798

35. Uridine:phosphate alpha-D-ribosyltransferase, EC 2.4.2.2, 2.4.2.3
   uridine + phosphate ⇌ uracil + alpha-D-ribose 1-phosphate(2-)  (intracellular)
   Genes: Shewmr4_3505 or MetaCyc_GI2N_3632_MONOMER

36. uracil hydro-lyase (adding D-ribose 5-phosphate;pseudouridine-5'-phosphate-forming), EC 3.2.-.-, 4.2.1.70
   H2O + pseudouridine 5'-phosphate(2-) ⇌ uracil + D-ribose 5-phosphate  (intracellular)
   Genes: MetaCyc_GI2N_1068_MONOMER or MetaCyc_GI2N_1160_MONOMER or MetaCyc_GI2N_1446_MONOMER or MetaCyc_GI2N_1495_MONOMER

37. 5,10-Methylenetetrahydrofolate:dUMP C-methyltransferase, EC 2.1.1.45
   (6R)-5,10-methylenetetrahydrofolate + dUMP ⇌ dTMP + dihydrofolate(2-)  (intracellular)
   Genes: Shewmr4_2861 or MetaCyc_GI2N_2978_MONOMER

38. ATP:dTMP phosphotransferase, EC 2.7.4.12, 2.7.4.9
   dTDP + ADP ⇌ dTMP + ATP  (intracellular)
   Genes: Shewmr4_1661 or MetaCyc_GI2N_1745_MONOMER

39. Thymidylate 5'-phosphohydrolase, EC 3.1.3.35, 3.1.3.5
   H2O + dTMP ⇌ thymidine + phosphate  (intracellular)
   Genes: Shewmr4_1120 or Shewmr4_1223 or Shewmr4_2041 or Shewmr4_2264

40. ATP:thymidine 5'-phosphotransferase, EC 2.7.1.21
   H(+) + dTMP + ADP ⇌ ATP + thymidine  (intracellular)
   Genes: Shewmr4_1357 or MetaCyc_GI2N_1411_MONOMER

41. UTP:RNA uridylyltransferase, EC 2.7.7.48, 2.7.7.52, 2.7.7.6
   diphosphate(3-) + A 3'-phosphopolynucleotide ⇌ UTP (3-) + A 3'-phosphopolynucleotide  (intracellular)
   Genes: Shewmr4_0192 or Shewmr4_0193 or Shewmr4_0224 or Shewmr4_3614

42. polyribonucleotide:phosphate uridylyltransferase, EC 2.7.7.8
   UDP + A 3'-phosphopolynucleotide ⇌ A 3'-phosphopolynucleotide + phosphate  (intracellular)
   Genes: Shewmr4_1031

43. CTP:RNA cytidylyltransferase (DNA-directed), EC 2.7.7.48, 2.7.7.6
   A 3'-phosphopolynucleotide + CTP(3-) ⇌ diphosphate(3-) + A 3'-phosphopolynucleotide  (intracellular)
   Genes: Shewmr4_0192 or Shewmr4_0193 or Shewmr4_0224 or Shewmr4_3614

44. polyribonucleotide:phosphate cytidylyltransferase, EC 2.7.7.8
   CDP + A 3'-phosphopolynucleotide ⇌ A 3'-phosphopolynucleotide + phosphate  (intracellular)
   Genes: Shewmr4_1031

45. Deoxycytidine triphosphate:DNA deoxynucleotidyltransferase (DNA-directed), EC 2.7.7.7
   diphosphate(3-) + DNA ⇌ dCTP(3-) + DNA  (intracellular)
   Genes: Shewmr4_0002 or Shewmr4_0995 or Shewmr4_1131 or Shewmr4_1516 or Shewmr4_1662 or Shewmr4_1770 or Shewmr4_2157 or Shewmr4_2254 or Shewmr4_2626 or Shewmr4_3905

46. dCTP:uridine 5'-phosphotransferase, EC 2.7.1.48
   2 H(+) + dCDP + UMP(2-) ⇌ uridine + dCTP(3-)  (intracellular)
   Genes: Shewmr4_1657

47. 2'-Deoxyuridine 5'-triphosphate:oxydized-thioredoxin 2'-oxidoreductase, EC 1.17.4.2
   thioredoxin + CTP(3-) ⇌ thioredoxin disulfide + H2O + dCTP(3-)  (intracellular)
   Genes: Shewmr4_2441

48. ATP:dCDP phosphotransferase, EC 2.7.4.6
   H(+) + ATP + dCDP ⇌ dCTP(3-) + ADP  (intracellular)
   Genes: Shewmr4_1747 or MetaCyc_GI2N_1832_MONOMER

49. NADPH:oxidized-thioredoxin oxidoreductase, EC 1.6.4.5, 1.8.1.9
   H(+) + thioredoxin disulfide + NADPH ⇌ thioredoxin + NADP(+)  (intracellular)
   Genes: Shewmr4_1959

50. 2'-Deoxycytidine diphosphate:oxidized-thioredoxin 2'-oxidoreductase, EC 1.17.4.1
   thioredoxin + CDP ⇌ thioredoxin disulfide + H2O + dCDP  (intracellular)
   Genes: Shewmr4_1915 or Shewmr4_1916

51. ATP:dCMP phosphotransferase, EC 2.7.4.14, 2.7.4.25, 2.7.4.-
   dCDP + ADP ⇌ dCMP(2-) + ATP  (intracellular)
   Genes: Shewmr4_1923 or MetaCyc_GI2N_2009_MONOMER

52. 2'-Deoxycytidine 5'-monophosphate phosphohydrolase, EC 3.1.3.-, 3.1.3.5
   H2O + dCMP(2-) ⇌ 2'-deoxycytidine + phosphate  (intracellular)
   Genes: Shewmr4_1120 or Shewmr4_1223 or Shewmr4_2041 or Shewmr4_2264

53. dCDP nucleotidohydrolase, EC 3.6.1.12, 3.6.1.15, 3.6.1.19, 3.6.1.6, 3.6.1.9
   H2O + dCDP ⇌ H(+) + dCMP(2-) + phosphate  (intracellular)
   Genes: Shewmr4_1923

54. dATP:uridine 5'-phosphotransferase, EC 2.7.1.48
   H(+) + dADP + UMP(2-) ⇌ dATP + uridine  (intracellular)
   Genes: Shewmr4_1657

55. dGTP:uridine 5'-phosphotransferase, EC 2.7.1.48
   2 H(+) + dGDP + UMP(2-) ⇌ uridine + dGTP(3-)  (intracellular)
   Genes: Shewmr4_1657

56. dTTP:uridine 5'-phosphotransferase, EC 2.7.1.48
   2 H(+) + dTDP + UMP(2-) ⇌ uridine + dTTP(3-)  (intracellular)
   Genes: Shewmr4_1657

57. deoxythymidine triphosphate:DNA deoxynucleotidyltransferase (DNA-directed), EC 2.7.7.7
   diphosphate(3-) + DNA ⇌ dTTP(3-) + DNA  (intracellular)
   Genes: Shewmr4_0002 or Shewmr4_0995 or Shewmr4_1131 or Shewmr4_1516 or Shewmr4_1662 or Shewmr4_1770 or Shewmr4_2157 or Shewmr4_2254 or Shewmr4_2626 or Shewmr4_3905

58. ATP:dTDP phosphotransferase, EC 2.7.4.6
   H(+) + dTDP + ATP ⇌ dTTP(3-) + ADP  (intracellular)
   Genes: Shewmr4_1747 or MetaCyc_GI2N_1832_MONOMER

59. Uridine 5'-monophosphate phosphohydrolase, EC 3.1.3.1, 3.1.3.2, 3.1.3.25, 3.1.3.31, 3.1.3.5, 3.1.4.16
   H2O + UMP(2-) ⇌ uridine + phosphate  (intracellular)
   Genes: Shewmr4_1120 or Shewmr4_1223 or Shewmr4_2041 or Shewmr4_2264

60. Uridine triphosphate pyrophosphohydrolase, EC 3.1.3.31, 3.1.4.1, 3.6.1.19, 3.6.1.23, 3.6.1.8, 3.6.1.9
   H(+) + diphosphate(3-) + UMP(2-) ⇌ UTP (3-) + H2O  (intracellular)
   Genes: Shewmr4_1113 or Shewmr4_1188

61. ATP:UDP phosphotransferase, EC 2.7.4.6
   H(+) + UDP + ATP ⇌ UTP (3-) + ADP  (intracellular)
   Genes: Shewmr4_1747 or MetaCyc_GI2N_1832_MONOMER

62. UTP:L-glutamine amido-ligase (ADP-forming), EC 6.3.4.2
   2 H(+) + CTP(3-) + ADP + L-glutamate + phosphate ⇌ UTP (3-) + H2O + ATP + L-glutamine zwitterion  (intracellular)
   Genes: Shewmr4_1114 or MetaCyc_GI2N_1155_MONOMER

63. hydrogen-carbonate:L-glutamine amido-ligase (ADP-forming, carbamate-phosphorylating), EC 6.3.5.5
   H2O + 2 ATP + L-glutamine zwitterion + bicarbonate ⇌ 2 H(+) + carbamoyl phosphate(2-) + 2 ADP + L-glutamate + phosphate  (intracellular)
   Genes: Shewmr4_0965 or Shewmr4_0966 or MetaCyc_GI2N_723_MONOMER or MetaCyc_GI2N_995_MONOMER or MetaCyc_GI2N_996_MONOMER

64. carbamoyl-phosphate:L-aspartate carbamoyltransferase, EC 2.1.3.2
   H(+) + N-carbamoyl-L-aspartate(2-) + phosphate ⇌ carbamoyl phosphate(2-) + L-aspartate(1-)  (intracellular)
   Genes: Shewmr4_2892 or MetaCyc_GI2N_3009_MONOMER

65. CTP diphosphohydrolase (diphosphate-forming), EC 3.6.1.-, 3.6.1.19, 3.6.1.8
   H2O + CTP(3-) ⇌ H(+) + diphosphate(3-) + CMP  (intracellular)
   Genes: Shewmr4_1113

66. UDP-glucose glucophosphohydrolase, EC 3.6.1.45, 3.6.1.8, 3.6.1.9
   H2O + UDP-D-glucose(2-) ⇌ 2 H(+) + UMP(2-) + alpha-D-glucose 1-phosphate(2-)  (intracellular)
   Genes: Shewmr4_1113

67. (S)-dihydroorotate:fumarate oxidoreductase, EC 1.3.98.1
   orotate + succinate(2-) ⇌ (S)-dihydroorotate + fumarate(2-)  (intracellular)
   Genes: Shewmr4_1681 or MetaCyc_GI2N_1765_MONOMER

68. (S)-dihydroorotate amidohydrolase, EC 3.5.2.3
   H2O + (S)-dihydroorotate ⇌ H(+) + N-carbamoyl-L-aspartate(2-)  (intracellular)
   Genes: Shewmr4_0860 or MetaCyc_GI2N_890_MONOMER

69. (S)-dihydroorotate:quinone oxidoreductase, EC 1.3.5.2
   orotate + a quinol ⇌ a quinone + (S)-dihydroorotate  (intracellular)
   Genes: Shewmr4_1681

70. (S)-dihydroorotate:NAD+ oxidoreductase, EC 1.3.1.14, 1.3.3.2, 1.3.99.11
   H(+) + NADH(2-) + orotate ⇌ (S)-dihydroorotate + NAD(+)  (intracellular)
   Genes: Shewmr4_1681 or MetaCyc_GI2N_1765_MONOMER

71. 2',3'-Cyclic UMP 3'-nucleotidohydrolase, EC 3.1.4.16
   H2O + 2',3'-cyclic UMP ⇌ H(+) + 3'-UMP  (intracellular)
   Genes: Shewmr4_1524

72. 2',3'-Cyclic CMP 3'-nucleotidohydrolase, EC 3.1.4.16
   H2O + 2',3'-cyclic CMP ⇌ H(+) + 3'-CMP  (intracellular)
   Genes: Shewmr4_1524

73. ATP:pseudouridine 5'-phosphotransferase, EC 2.7.1.83
   H(+) + pseudouridine 5'-phosphate(2-) + ADP ⇌ ATP + pseudouridine  (intracellular)

74. ATP:CDP phosphotransferase, EC 2.7.4.3, 2.7.4.6
   H(+) + CDP + ATP ⇌ CTP(3-) + ADP  (intracellular)
   Genes: Shewmr4_1747 or MetaCyc_GI2N_1832_MONOMER

75. CTP phosphohydrolase, EC 3.1.3.2, 3.1.3.8, 3.1.4.16, 3.1.4.37, 3.6.1.15, 3.6.1.28, 3.6.1.3, 3.6.1.5, 3.6.1.6, 3.6.1.9, 3.6.3.44, 3.6.4.1, 3.6.4.12, 3.6.4.13, 3.6.4.2, 3.6.4.8, 3.6.4.9
   H2O + CTP(3-) ⇌ H(+) + CDP + phosphate  (intracellular)

76. ATP:CMP phosphotransferase, EC 2.7.4.14, 2.7.4.25, 2.7.4.3
   CDP + ADP ⇌ ATP + CMP  (intracellular)
   Genes: Shewmr4_1923 or MetaCyc_GI2N_2009_MONOMER